One subsystem of Gut microbiome atlas model msp_1276, a genome-scale metabolic model of Succinatimonas hippei (metagenomic species pangenome msp_1276): 5 reactions.
The model file names no subsystems; reactions are grouped by the subsystem or pathway that their identifiers have in BiGG, VMH, KEGG or MetaCyc, so a group may be only a fragment of its pathway.

1. Biotin:CoA ligase (AMP-forming), EC 6.2.1.11, 6.3.4.9, 6.3.4.10, 6.3.4.11, 6.3.4.15
   PPi + Biotinyl-5-AMP -> ATP + H+ + BIOT  (cytosol)

2. 7,8-Diaminononanoate:carbon-dioxide cyclo-ligase, EC 6.3.3.3
   ATP + CO2 + 7-8-Diaminononanoate -> ADP + Phosphate + 3 H+ + Dethiobiotin  (cytosol)

3. 6-Carboxyhexanoyl-CoA:L-alanine C-carboxyhexanoyltransferase, EC 2.3.1.47
   L-Alanine + H+ + Pimeloyl-CoA -> CoA + CO2 + 8-Amino-7-oxononanoate  (cytosol)

4. S-Adenosyl-L-methionine:8-amino-7-oxononanoate aminotransferase, EC 2.6.1.62
   7-8-Diaminononanoate + S-Adenosyl-4-methylthio-2-oxobutanoate -> S-Adenosyl-L-methionine + 8-Amino-7-oxononanoate  (cytosol)

5. Biotinyl-5'-AMP:apo-[carboxylase] ligase (AMP-forming), EC 6.3.4.9, 6.3.4.10, 6.3.4.11, 6.3.4.15
   Biotinyl-5-AMP + Apo-[carboxylase] -> AMP + Holo-[carboxylase]  (cytosol)

Subsystem: Biotin metabolism